# De Novo Triacylglycerol Biosynthesis TG(i-22:0/i-19:0/i-19:0) (SMP0042329, PW043233)

Organism: Homo sapiens
Category: Metabolic

## Summary
A triglyceride (TG, triacylglycerol, TAG, or triacylglyceride) is an ester derived from glycerol and three fatty acids. Triglycerides are the main constituents of body fat in humans and other animals, as well as vegetable fat. They are also present in the blood to enable the bidirectional transference of adipose fat and blood glucose from the liver, and are a major component of human skin oils. (Wikipedia) De novo biosynthesis of triglycerides is also known as the phosphatidic acid pathway, and it is mainly associated with the liver and adipose tissue. All membrane-localized enzymes are coloured dark green in the image. First, dihydroxyacetone phosphate (or glycerone phosphate) from glycolysis is used by the cytosolic enzyme glycerol-3-phosphate dehydrogenase [NAD(+)] to synthesize sn-glycerol 3-phosphate. Second, the mitochondrial outer membrane enzyme glycerol-3-phosphate acyltransferase esterifies an acyl-group to the sn-1 position of sn-glycerol 3-phosphate to form 1-acyl-sn-glycerol 3-phosphate (lysophosphatidic acid or LPA). The next three steps are localized to the endoplasmic reticulum membrane. The enzyme 1-acyl-sn-glycerol-3-phosphate acyltransferase converts LPA into phosphatidic acid (1,2-diacyl-sn-glycerol 3-phosphate) by esterifying an acyl-group to the sn-2 position of the glycerol backbone. Next, magnesium-dependent phosphatidate phosphatase catalyzes the conversion of phosphatidic acid into diacylglycerol. Last, the enzyme diacylglycerol O-acyltransferase synthesizes triacylglycerol from diacylglycerol and a fatty acyl-CoA.

## Reactions
1. NADH + Dihydroxyacetone phosphate + Hydrogen Ion => NAD + Glycerol 3-phosphate; catalysed by Glycerol-3-phosphate dehydrogenase [NAD(+)], cytoplasmic (GPD1)
2. Isodocosanoyl-CoA + Glycerol 3-phosphate => Coenzyme A + LPA(i-22:0/0:0); catalysed by Glycerol-3-phosphate acyltransferase 1, mitochondrial (GPAM)
3. LPA(i-22:0/0:0) + Isononadecanoyl-CoA => Coenzyme A + PA(i-22:0/i-19:0); catalysed by 1-acyl-sn-glycerol-3-phosphate acyltransferase alpha (AGPAT1)
4. PA(i-22:0/i-19:0) + Water => DG(i-22:0/i-19:0/0:0) + Phosphate; catalysed by Phosphatidate phosphatase LPIN1 (LPIN1)
5. DG(i-22:0/i-19:0/0:0) + Isononadecanoyl-CoA => Coenzyme A + TG(i-22:0/i-19:0/i-19:0); catalysed by Diacylglycerol O-acyltransferase 1 (DGAT1)

## Linked pathways
Glycolysis via Dihydroxyacetone phosphate

## Proteins
Glycerol-3-phosphate acyltransferase 1, mitochondrial (GPAM, Q9HCL2); Glycerol-3-phosphate dehydrogenase [NAD(+)], cytoplasmic (GPD1, P21695); 1-acyl-sn-glycerol-3-phosphate acyltransferase alpha (AGPAT1, Q99943); Diacylglycerol O-acyltransferase 1 (DGAT1, O75907); Phosphatidate phosphatase LPIN1 (LPIN1, Q14693)

## Metabolites
Coenzyme A; DG(i-22:0/i-19:0/0:0); Dihydroxyacetone phosphate; Glycerol 3-phosphate; Hydrogen Ion; Isodocosanoyl-CoA; Isononadecanoyl-CoA; LPA(i-22:0/0:0); NAD; NADH; PA(i-22:0/i-19:0); Phosphate; TG(i-22:0/i-19:0/i-19:0); Water

## References
PMID 18238778, PMID 21873652, PMID 16214399, PMID 8944226, PMID 24549054, PMID 7772607, PMID 14702039, PMID 17974005